One subsystem of Generic genome-scale metabolic model of Homo sapiens (QuantitativeBiology/ai-hackathon-humangem), a genome-scale metabolic model of Homo sapiens: 9 reactions and 6 genes.

1. cis-aconitate carboxy-lyase, EC 4.1.1.6
   cis-aconitate + H+ -> CO2 + itaconate  (mitochondria)
   Genes: ACOD1
   Evidence: PMID 23610393, 31548418

2. Itaconate:CoA ligase (GDP-forming), EC 6.2.1.5
   CoA + GTP + itaconate <-> GDP + itaconyl-CoA + Pi  (mitochondria)
   Genes: (SUCLG1 and SUCLG2) or (SUCLA2 and SUCLG1)

3. Itaconate:CoA ligase (ADP-forming), EC 6.2.1.5
   ADP + itaconyl-CoA + Pi <-> ATP + CoA + itaconate  (mitochondria)
   Genes: (SUCLG1 and SUCLG2) or (SUCLA2 and SUCLG1)

4. (3S)-citramalyl-CoA hydro-lyase (itaconyl-CoA-forming), EC 4.2.1.56
   H2O + itaconyl-CoA -> (3S)-citramalyl-CoA  (mitochondria)
   Genes: AUH
   Evidence: PMID 29056341

5. itaconyl-CoA hydratase ((3S)-citramalyl-CoA), EC 4.2.1.56
   (3S)-citramalyl-CoA <-> H2O + mesaconyl-CoA  (mitochondria)

6. succinate-CoA ligase (ADP-forming) (mesaconyl-CoA), EC 6.2.1.5
   ADP + mesaconyl-CoA + Pi <-> ATP + CoA + mesaconate  (mitochondria)
   Genes: (SUCLG1 and SUCLG2) or (SUCLA2 and SUCLG1)

7. succinate-CoA ligase (ADP-forming) (mesaconate), EC 6.2.1.5
   CoA + GTP + mesaconate <-> GDP + mesaconyl-CoA + Pi  (mitochondria)
   Genes: (SUCLG1 and SUCLG2) or (SUCLA2 and SUCLG1)

8. mesaconyl-CoA hydrolysis
   H2O + mesaconyl-CoA -> acetyl-CoA + pyruvate  (mitochondria)

9. (3S)-citramalyl-CoA pyruvate-lyase (acetyl-CoA-forming), EC 4.1.3.25
   (3S)-citramalyl-CoA -> acetyl-CoA + pyruvate  (mitochondria)
   Genes: CLYBL
   Evidence: PMID 24334609

Genes: SUCLG1, SUCLG2, SUCLA2, AUH, CLYBL, ACOD1

Subsystem: C5-branched dibasic acid metabolism